AGORA2 Klebsiella oxytoca 10 5245: Sulfur metabolism
Organism: Klebsiella oxytoca 10 5245
8 reactions and 11 genes.
Reactions are grouped by the subsystem they have in other AGORA2 strains.

- Menaquinol 8 + Phosphoadenosine phosphosulfate → 2 H+ + Menaquinone 8 + adenosine 3,5-bismonophosphate(4-) + Sulfite in the cytoplasm. Adenosine phosphosulfate reductase (Menaquinol) (EC 1.8.4.8), encoded by 883120.3.3747_12.peg.
- 5 H+ + 3 NADPH + Sulfite → 3 H2O + Hydrogen sulfide + 3 NADP+ in the cytoplasm. sulfite reductase (NADPH2) (EC 1.8.1.2), encoded by 883120.3.3748_14.peg or 883120.3.3749_15.peg.
- hydrogen cyanide + thiosulfate(2-) ⇌ H+ + Sulfite + thiocyanate in the cytoplasm. Thiosulfate Sulfurtransferase (EC 2.8.1.1), encoded by HMPREF9689_RS06070.
- ATP + GTP + H2O + sulfate → 5-adenylyl sulfate(2-) + GDP + phosphate + Diphosphate in the cytoplasm. Sulfate adenyltransferase (EC 2.7.7.4), encoded by HMPREF9689_RS09950 and HMPREF9689_RS09955.
- 2-Oxoglutarate + O2 + Taurine → Aminoacetaldehyde + CO2 + H+ + Sulfite + Succinate in the cytoplasm. Taurine dioxygenase (EC 1.14.11.17), encoded by HMPREF9689_RS25365.
- Reduced FMN + O2 + Taurine → Aminoacetaldehyde + FMN + H2O + H+ + Sulfite in the cytoplasm. FMN-dependent monooxygenase taurine, encoded by HMPREF9689_RS15650 or HMPREF9689_RS09775.
- H2O + Phosphoadenosine phosphosulfate + Reduced thioredoxin → AMP + 2 H+ + phosphate + Sulfite + Oxidized thioredoxin in the cytoplasm. AMP,sulfite:thioredoxin-disulfide oxidoreductase(adenosine-5-phosphosulfate-forming) (EC 1.8.4.10), encoded by unknown gene and HMPREF9689_RS09920.
- H+ + NADPH + Oxidized thioredoxin ⇌ NADP+ + Reduced thioredoxin in the cytoplasm. Thioredoxin reductase (EC 1.8.1.9), encoded by HMPREF9689_RS21660.